Lysine biosynthesis in Acinetobacter baumannii strain 470.2673
Subsystem of iCN718 strain model 470.2673, a genome-scale metabolic model of Acinetobacter baumannii strain 470.2673. It holds 11 reactions and 14 genes.

1. Succinyldiaminopimelate transaminase, EC 2.6.1.17
   2-Oxoglutarate + N-Succinyl-LL-2,6-diaminoheptanedioate <=> L-Glutamate + N-Succinyl-2-L-amino-6-oxoheptanedioate  (cytosol)
   Genes: ABAYE2181

2. Succinyl-diaminopimelate desuccinylase, EC 3.5.1.18
   H2O + N-Succinyl-LL-2,6-diaminoheptanedioate => LL-2,6-Diaminoheptanedioate + Succinate  (cytosol)
   Genes: ABAYE0676

3. Diaminopimelate epimerase, EC 5.1.1.7
   LL-2,6-Diaminoheptanedioate <=> Meso-2,6-Diaminoheptanedioate  (cytosol)
   Genes: ABAYE0861

4. Diaminopimelate decarboxylase, EC 4.1.1.20
   Meso-2,6-Diaminoheptanedioate + H+ => CO2 + L-Lysine  (cytosol)
   Genes: ABAYE0860

5. Lysyl-tRNA synthetase, EC 6.1.1.6
   ATP C10H12N5O13P3 + L-Lysine + TRNA(Lys) => AMP C10H12N5O7P + L-Lysine-tRNA (Lys) + Diphosphate  (cytosol)
   Genes: ABAYE0854 or ABAYE2794

6. Dihydrodipicolinate synthase
   L-Aspartate 4-semialdehyde + Pyruvate => 2,3-Dihydrodipicolinate + 2 H2O + H+  (cytosol)
   Genes: ABAYE0058 or ABAYE2388 or ABAYE2878 or ABAYE3671

7. Dihydrodipicolinate reductase (NADH) reversible, EC 1.3.1.26
   2,3-Dihydrodipicolinate + H+ + Nicotinamide adenine dinucleotide - reduced => Nicotinamide adenine dinucleotide + 2,3,4,5-Tetrahydrodipicolinate  (cytosol)
   Genes: ABAYE0036

8. Tetrahydrodipicolinate succinylase, EC 2.3.1.117
   H2O + Succinyl-CoA + 2,3,4,5-Tetrahydrodipicolinate => Coenzyme A + N-Succinyl-2-L-amino-6-oxoheptanedioate  (cytosol)
   Genes: ABAYE0923

9. Dihydrodipicolinate reductase (NADPH), EC 1.3.1.26
   2,3-Dihydrodipicolinate + H+ + Nicotinamide adenine dinucleotide phosphate - reduced => Nicotinamide adenine dinucleotide phosphate + 2,3,4,5-Tetrahydrodipicolinate  (cytosol)
   Genes: ABAYE0036

10. Homoserine dehydrogenase  NADH   irreversible, EC 1.1.1.3
   L-Aspartate 4-semialdehyde + H+ + Nicotinamide adenine dinucleotide - reduced <=> L-Homoserine + Nicotinamide adenine dinucleotide  (cytosol)
   Genes: ABAYE1937 or ABAYE3530

11. Homoserine dehydrogenase (NADPH), EC 1.1.1.3
   L-Homoserine + Nicotinamide adenine dinucleotide phosphate <=> L-Aspartate 4-semialdehyde + H+ + Nicotinamide adenine dinucleotide phosphate - reduced  (cytosol)
   Genes: ABAYE1937 or ABAYE3530

Genes: ABAYE0058, ABAYE2388, ABAYE2878, ABAYE3671, ABAYE0036, ABAYE0923, ABAYE2181, ABAYE0676, ABAYE0861, ABAYE0860, ABAYE0854, ABAYE2794, ABAYE1937, ABAYE3530